AGORA2 Lactobacillus casei 21 1: Pyrimidine synthesis
Organism: Lactobacillus casei 21 1
8 reactions and 16 genes.
Reactions are grouped by the subsystem they have in other AGORA2 strains.

- 2 ATP + L-glutamine + H2O + Bicarbonate -> 2 ADP + Carbamoyl phosphate + L-glutamate + 2 H+ + phosphate in the cytoplasm. Carbamoyl-Phosphate Synthase (Glutamine-Hydrolysing) (EC 6.3.5.5), encoded by 1051651.3.2085_1.peg or 1051651.3.2086_4.peg.
- L-aspartate + Carbamoyl phosphate -> N-Carbamoyl-L-aspartate + H+ + phosphate in the cytoplasm. aspartate carbamoyltransferase (EC 2.1.3.2), encoded by 1051651.3.2088_5.peg or 1051651.3.2089_5.peg.
- (S)-dihydroorotate + H2O <-> N-Carbamoyl-L-aspartate + H+ in the cytoplasm. Dihydroorotase (EC 3.5.2.3), encoded by 1051651.3.2087_6.peg.
- ATP + L-glutamine + H2O + UTP -> ADP + CTP + L-glutamate + 2 H+ + phosphate in the cytoplasm. CTP Synthase (Glutamine) (EC 6.3.4.2), encoded by 1051651.3.2634_19.peg.
- (S)-dihydroorotate + Fumarate -> Orotate + Succinate in the cytoplasm. Fumarate dependent DHORD (EC 1.3.98.1), encoded by 1051651.3.1750_9.peg or 1051651.3.2084_9.peg.
- Orotate + 5-Phospho-alpha-D-ribose 1-diphosphate -> Orotidine 5-phosphate + Diphosphate in the cytoplasm. Orotidine-5-phosphate pyrophosphate phosphoribosyltransferase (EC 2.4.2.10), encoded by 1051651.3.2082_13.peg.
- H+ + Orotidine 5-phosphate -> CO2 + UMP in the cytoplasm. Orotidine-5-Phosphate Decarboxylase (EC 4.1.1.23), encoded by 1051651.3.2083_14.peg.
- alpha-D-Ribose 5-phosphate + uracil <-> H2O + Pseudouridine 5-phosphate in the cytoplasm. yUMP synthetase (EC 4.2.1.70), encoded by (LCA211_RS03500 and unknown genes and (LCA211_RS10505 or WP_003569441.1) and unknown gene and WP_003570271.1 and unknown gene and (WP_003569476.1 or LCA211_RS05360)).